Ubiquinone and other terpenoid-quinone biosynthesis - Pseudonocardia sp. HH130630-07
KEGG pathway phh00130
Organism: Pseudonocardia sp. HH130630-07 (Prokaryotes > Bacteria > Actinomycetota > Pseudonocardia)
The steps and any description are KEGG's general ones. This genome's genes are matched to them by orthology.
Class: Metabolism > Metabolism of cofactors and vitamins

Ubiquinone (UQ), also called coenzyme Q, and plastoquinone (PQ) are electron carriers in oxidative phosphorylation and photosynthesis, respectively. The quinoid nucleus of ubiquinone is derived from the shikimate pathway; 4-hydroxybenzoate is directly formed from chorismate in bacteria, while it can be formed from either chorismate or tyrosine in yeast. The following biosynthesis of terpenoid moiety involves reactions of prenylation, decarboxylation, and three hydroxylations alternating with three methylations. The order of these reactions are somewhat different between bacteria and yeast. Phylloquinone (vitamin K1), menaquinone (vitamin K2), and tocopherol (vitamin E) are fat-soluble vitamins. Phylloquinone is a compound present in all photosynthetic plants serving as a cofactor for photosystem I-mediated electron transport. Menaquinone is an obligatory component of the electron-transfer pathway in bacteria.

[Menaquinone biosynthesis, chorismate (+ polyprenyl-PP) => menaquinol (module M00116, partly present)]
1. Chorismate <=> Isochorismate (R01717, EC 5.4.4.2). Catalysed by isochorismate synthase: AFB00_13765; menaquinone-specific isochorismate synthase: AFB00_14535.
2. Isochorismate => 2-Succinyl-5-enolpyruvyl-6-hydroxy-3-cyclohexene-1-carboxylate. Isochorismate + 2-Oxoglutarate <=> 2-Succinyl-5-enolpyruvyl-6-hydroxy-3-cyclohexene-1-carboxylate + CO2 (R08165, EC 2.2.1.9). Catalysed by 2-succinyl-5-enolpyruvyl-6-hydroxy-3-cyclohexene-1-carboxylate synthase: AFB00_14530.
3. 2-Succinyl-5-enolpyruvyl-6-hydroxy-3-cyclohexene-1-carboxylate => (1R,6R)-6-Hydroxy-2-succinylcyclohexa-2,4-diene-1-carboxylate. Reaction R08166. No gene is listed for this step.
4. (1R,6R)-6-Hydroxy-2-succinylcyclohexa-2,4-diene-1-carboxylate => 2-Succinylbenzoate. 2-Succinylbenzoate + H2O <=> (1R,6R)-6-Hydroxy-2-succinylcyclohexa-2,4-diene-1-carboxylate (R04031, EC 4.2.1.113). Catalysed by o-succinylbenzoate synthase: AFB00_19340, AFB00_28020.
5. 2-Succinylbenzoate => 2-Succinylbenzoyl-CoA. ATP + 2-Succinylbenzoate + CoA <=> AMP + Diphosphate + 2-Succinylbenzoyl-CoA (R04030, EC 6.2.1.26). Catalysed by o-succinylbenzoate---CoA ligase: AFB00_14470.
6. 2-Succinylbenzoyl-CoA <=> 1,4-Dihydroxy-2-naphthoyl-CoA. 2-Succinylbenzoyl-CoA <=> 1,4-Dihydroxy-2-naphthoyl-CoA + H2O (R07263, EC 4.1.3.36). Catalysed by naphthoate synthase: AFB00_14475.
7. 1,4-Dihydroxy-2-naphthoyl-CoA => 1,4-Dihydroxy-2-naphthoate. Reaction R07262. No gene is listed for this step.
8. 1,4-Dihydroxy-2-naphthoate + all-trans-Polyprenyl diphosphate => Demethylmenaquinol. all-trans-Polyprenyl diphosphate + 1,4-Dihydroxy-2-naphthoate <=> Demethylmenaquinol + Diphosphate + CO2 (R10757, EC 2.5.1.74). Catalysed by 1,4-dihydroxy-2-naphthoate polyprenyltransferase: AFB00_14460.
9. Demethylmenaquinol => Menaquinol. Demethylmenaquinol + S-Adenosyl-L-methionine <=> Menaquinol + S-Adenosyl-L-homocysteine (R09736, EC 2.1.1.163). Catalysed by demethylmenaquinone methyltransferase / 2-methoxy-6-polyprenyl-1,4-benzoquinol methylase: AFB00_14560.

[Further reactions]
* 2-Methoxy-6-all-trans-polyprenyl-1,4-benzoquinol => 5-Methoxy-2-methyl-3-(all-trans-polyprenyl)benzene-1,4-diol. S-Adenosyl-L-methionine + 2-Methoxy-6-all-trans-polyprenyl-1,4-benzoquinol <=> S-Adenosyl-L-homocysteine + 5-Methoxy-2-methyl-3-(all-trans-polyprenyl)benzene-1,4-diol (R09737, EC 2.1.1.201). Catalysed by demethylmenaquinone methyltransferase / 2-methoxy-6-polyprenyl-1,4-benzoquinol methylase: AFB00_14560.
* Phylloquinone => Phylloquinol. Phylloquinone + NADH + H+ <=> Phylloquinol + NAD+ (R03816, EC 1.6.5.2). Catalysed by NAD(P)H dehydrogenase (quinone): AFB00_10165; NAD(P)H dehydrogenase (quinone): AFB00_24240.
* Menaquinone => Menaquinol. Menaquinone + H+ + NADH <=> Menaquinol + NAD+ (R02964, EC 1.6.5.2). Catalysed by NAD(P)H dehydrogenase (quinone): AFB00_10165; NAD(P)H dehydrogenase (quinone): AFB00_24240.
* 3-(4-Hydroxyphenyl)pyruvate => Homogentisate. 3-(4-Hydroxyphenyl)pyruvate + Oxygen <=> Homogentisate + CO2 (R02521, EC 1.13.11.27). Catalysed by 4-hydroxyphenylpyruvate dioxygenase: AFB00_13265.
* 2-Polyprenyl-6-methoxy-1,4-benzoquinone + S-Adenosyl-L-methionine <=> 2-Polyprenyl-3-methyl-6-methoxy-1,4-benzoquinone + S-Adenosyl-L-homocysteine (R08774). Catalysed by demethylmenaquinone methyltransferase / 2-methoxy-6-polyprenyl-1,4-benzoquinol methylase: AFB00_14560.

[Compounds on the reference map, across all species]
L-Tyrosine; 4-Hydroxybenzoate; p-Coumaroyl-CoA; Chorismate; Geranyl diphosphate; Geranylgeranyl diphosphate; Ubiquinol; trans-Cinnamate; Homogentisate; 4-Coumarate; Menaquinone; Isochorismate; 3-(4-Hydroxyphenyl)pyruvate; Phylloquinone; alpha-Tocopherol; gamma-Tocopherol; 2-Succinylbenzoate; 4-Hydroxybenzoyl-CoA; 2-Succinylbenzoyl-CoA; Phylloquinol; 1,4-Dihydroxy-2-naphthoate; (R)-3-(4-Hydroxyphenyl)lactate; 4-(beta-D-Glucosyloxy)benzoate; all-trans-Nonaprenyl diphosphate; Phytyl diphosphate; 2-Polyprenylphenol; (1R,6R)-6-Hydroxy-2-succinylcyclohexa-2,4-diene-1-carboxylate; Menaquinol; all-trans-Polyprenyl diphosphate; 4-Hydroxy-3-polyprenylbenzoate; Vitamin K1 epoxide; Spirodilactone; Geranylhydroquinone; 2-Phytyl-1,4-naphthoquinone; delta-Tocopherol; beta-Tocopherol; alpha-Tocotrienol; beta-Tocotrienol; gamma-Tocotrienol; delta-Tocotrienol; 1,4-Dihydroxy-2-naphthoyl-CoA; 2-Methyl-6-phytylquinol; 2,3-Dimethyl-5-phytylquinol; 2-Succinyl-5-enolpyruvyl-6-hydroxy-3-cyclohexene-1-carboxylate; Plastoquinol-9; Futalosine; Dehypoxanthine futalosine; Cyclic dehypoxanthine futalosine; 1,4-Dihydroxy-6-naphthoate; Shikonin; 2-Polyprenyl-6-hydroxyphenol; 2-Polyprenyl-6-methoxyphenol; 3,4-Dihydroxy-5-polyprenylbenzoate; 3-Methoxy-4-hydroxy-5-polyprenylbenzoate; 2-Methyl-6-solanyl-1,4-benzoquinol; Geranyl-hydroxybenzoate; 3''-Hydroxy-geranylhydroquinone; Deoxyshikonin; Dihydroechinofuran; Dihydroshikonofuran; Demethylmenaquinol; 2-Methoxy-6-all-trans-polyprenyl-1,4-benzoquinol; 5-Methoxy-2-methyl-3-(all-trans-polyprenyl)benzene-1,4-diol; 2,3-Epoxymenaquinone; 6-Geranylgeranyl-2-methylbenzene-1,4-diol; 6-Geranylgeranyl-2,3-dimethylbenzene-1,4-diol; 3-[(1-Carboxyvinyl)oxy]benzoate; 6-Amino-6-deoxyfutalosine; Demethylphylloquinol; 3-Demethylubiquinol; 2-Carboxy-1,4-naphthoquinone

[Related pathways]
* Oxidative phosphorylation; Phenylalanine, tyrosine and tryptophan biosynthesis; Terpenoid backbone biosynthesis
